O-Antigen repeat unit biosynthesis - Bifidobacterium bifidum PRL2010
KEGG pathway bbp00542
Organism: Bifidobacterium bifidum PRL2010 (Prokaryotes > Bacteria > Actinomycetota > Bifidobacterium)
Derived from the reference map by orthology, which does not show that the pathway is active here.
Class: Metabolism > Glycan biosynthesis and metabolism

O-antigen is a repetitive glycan polymer synthesized as the most variable part in the lipopolysaccharide (LPS) biosynthesis (map00541). Structural diversity of O-antigen repeat units results from genetic diversity as summarized here for completely sequenced Escherichia coli genomes, many of which are for pathogenic strains.

Genes
rfe (BBPR_1392): Rfe Undecaprenyl-phosphate-alpha-N-acetylglucosaminephosphotransferase [K02851; EC 2.7.8.33, 2.7.8.35]
